Cardiolipin Biosynthesis CL(18:3(6Z,9Z,12Z)/22:0/22:0/22:0) (SMP0082103, PW083119)

Organism: Arabidopsis thaliana
Category: Metabolite Pathway / Metabolic

Description
Cardiolipin (CL) is an important component of the inner mitochondrial membrane, and it is essential for the optimal function of numerous enzymes that are involved in mitochondrial energy metabolism (Wikipedia). Cardiolipin biosynthesis occurs mainly in the mitochondria. All membrane-localized enzymes are coloured dark green in the image. First, dihydroxyacetone phosphate (or glycerone phosphate) from glycolysis is used by the chloroplastic enzyme glycerol-3-phosphate dehydrogenase [NAD(+)] to synthesize sn-glycerol 3-phosphate. Second, the mitochondrial enzyme glycerol-3-phosphate acyltransferase esterifies an acyl-group to the sn-1 position of sn-glycerol 3-phosphate to form 1-acyl-sn-glycerol 3-phosphate (lysophosphatidic acid or LPA). Third, the enzyme 1-acyl-sn-glycerol-3-phosphate acyltransferase converts LPA into phosphatidic acid (PA or 1,2-diacyl-sn-glycerol 3-phosphate) by esterifying an acyl-group to the sn-2 position of the glycerol backbone. PA is then transferred to the inner mitochondrial membrane to continue cardiolipin synthesis. Fourth, magnesium-dependent phosphatidate cytidylyltransferase catalyzes the conversion of PA into CDP-diacylglycerol. Fifth, CDP-diacylglycerol--glycerol-3-phosphate 3-phosphatidyltransferase synthesizes phosphatidylglycerophosphate (PGP). Sixth, phosphatidylglycerophosphatase and protein-tyrosine phosphatase dephosphorylates PGP to form phosphatidylglycerol (PG). Last, cardiolipin synthase catalyzes the synthesis of cardiolipin by transferring a phosphatidyl group from a second CDP-diacylglycerol to PG. It requires a divalent metal cation cofactor.

Reactions
1. NADH + Dihydroxyacetone phosphate + Hydrogen Ion => NAD + Glycerol 3-phosphate; catalysed by Glycerol-3-phosphate dehydrogenase [NAD(+)], chloroplastic (DHAPRD)
2. gamma-Linolenoyl-CoA + Glycerol 3-phosphate => Coenzyme A + LPA(18:3(6Z,9Z,12Z)/0:0); catalysed by glycerol-3-phosphate acyltransferase 1 (GPAT1)
3. LPA(18:3(6Z,9Z,12Z)/0:0) + Docosanoyl-CoA => Coenzyme A + PA(18:3(6Z,9Z,12Z)/22:0); catalysed by 1-acyl-sn-glycerol-3-phosphate acyltransferase 3 (LPAT3)
4. Transport: PA(18:3(6Z,9Z,12Z)/22:0) [Mitochondrial Outer Membrane] => PA(18:3(6Z,9Z,12Z)/22:0) [Mitochondrial Inner Membrane]
5. Cytidine triphosphate + PA(18:3(6Z,9Z,12Z)/22:0) => CDP-DG(18:3(6Z,9Z,12Z)/22:0) + Pyrophosphate; catalysed by Phosphatidate cytidylyltransferase 1 (CDS1); EC 2.7.7.41
6. CDP-DG(18:3(6Z,9Z,12Z)/22:0) + Glycerol 3-phosphate => Cytidine monophosphate + PGP(18:3(6Z,9Z,12Z)/22:0); catalysed by CDP-diacylglycerol--glycerol-3-phosphate 3-phosphatidyltransferase 1, chloroplastic (PGP1); EC 2.7.8.5
7. Water + PGP(18:3(6Z,9Z,12Z)/22:0) => PG(18:3(6Z,9Z,12Z)/22:0) + Phosphate; catalysed by Putative dual specificity protein phosphatase DSP8 (AT2G35680)
8. PG(18:3(6Z,9Z,12Z)/22:0) + CDP-DG(22:0/22:0) => Cytidine monophosphate + CL(18:3(6Z,9Z,12Z)/22:0/22:0/22:0); catalysed by Cardiolipin synthase (CMP-forming), mitochondrial (CLS)

Linked pathways
Glycolysis via Dihydroxyacetone phosphate

Proteins
Cardiolipin synthase (CMP-forming), mitochondrial (CLS, Q93YW7); Phosphatidate cytidylyltransferase 1 (CDS1, O04928); 1-acyl-sn-glycerol-3-phosphate acyltransferase 3 (LPAT3, Q9SYC8); Putative dual specificity protein phosphatase DSP8 (AT2G35680, Q9ZQP1); glycerol-3-phosphate acyltransferase 1 (GPAT1, Q9SHJ5); CDP-diacylglycerol--glycerol-3-phosphate 3-phosphatidyltransferase 1, chloroplastic (PGP1, O80952); Glycerol-3-phosphate dehydrogenase [NAD(+)] 1, chloroplastic (DHAPRD, Q9SCX9)

Metabolites
CDP-DG(18:3(6Z,9Z,12Z)/22:0); CDP-DG(22:0/22:0); CL(18:3(6Z,9Z,12Z)/22:0/22:0/22:0); Coenzyme A; Cytidine monophosphate; Cytidine triphosphate; Dihydroxyacetone phosphate; Docosanoyl-CoA; Glycerol 3-phosphate; Hydrogen Ion; LPA(18:3(6Z,9Z,12Z)/0:0); NAD; NADH; PA(18:3(6Z,9Z,12Z)/22:0); PG(18:3(6Z,9Z,12Z)/22:0); PGP(18:3(6Z,9Z,12Z)/22:0); Phosphate; Pyrophosphate; Water; gamma-Linolenoyl-CoA

References
PMID 22409430, PMID 22303259, PMID 9628582, PMID 27862469, PMID 14593172, PMID 12897259, PMID 11130712, PMID 14993207, PMID 9085581, PMID 12068104, PMID 10617197